939 (emmaatlls/git_repository_emma): Nucleotide Metabolism
Organism: an organism or community that the file does not name
4 reactions and 5 genes.
The model file names no subsystems; reactions are grouped by the subsystem or pathway that their identifiers have in BiGG, VMH, KEGG or MetaCyc, so a group may be only a fragment of its pathway.

reaction | equation | compartment | EC | gene rule | PMID
Adenylate kinase (Inorganic triphosphate) | AMP + Inorganic triphosphate ⇌ ADP + Diphosphate | cytosol | 2.7.4.3 | GFFONJ_03686 | -
CMP deaminase | CMP + H2O + H+ → Ammonium + UMP | cytosol | 3.5.4.12 | GFFONJ_02703 | -
CTP synthase  NH3 | ATP + Ammonium + UTP → ADP + CTP + 2 H+ + Phosphate | cytosol | 6.3.4.2 | GFFONJ_03602 | -
5-Methylcytosine aminohydrolase | 5-Methylcytosine + H2O + H+ → Ammonium + Thymine | cytosol | 3.5.4.1 | GFFONJ_00276 or GFFONJ_04074 | -

Genes: GFFONJ_03686, GFFONJ_02703, GFFONJ_03602, GFFONJ_00276, GFFONJ_04074